Pantothenate and CoA biosynthesis in Chitinophaga pinensis (strain ATCC 43595 / DSM 2588 / NCIB 11800 / UQM 2034)
Subsystem of Path2Models BMID000000140524, a genome-scale metabolic model of Chitinophaga pinensis (strain ATCC 43595 / DSM 2588 / NCIB 11800 / UQM 2034). It holds 24 reactions and 39 genes.
The model assigns no subsystems; reactions are grouped by the KEGG pathway of their KEGG reaction, so a group may be only a fragment of its pathway. Arrows are two-way because the pipeline did not curate directions.

reaction | equation | compartment | EC | gene rule | PMID
pyruvate:pyruvate acetaldehydetransferase (decarboxylating) | H(+) + 2 pyruvate ⇌ CO(2) + 2-acetyllactate | intracellular | 2.2.1.6, 4.1.3.18 | Cpin_1921 or Cpin_1922 or Cpin_6128 or MetaCyc_GHYR_1976_MONOMER | -
2,3-Dihydroxy-3-methylbutanoate:NADP+ oxidoreductase (isomerizing) | H(+) + 2-acetyllactate + NADPH ⇌ NADP(+) + 2,3-dihydroxy-3-methylbutanoate | intracellular | 1.1.1.86 | Cpin_1923 or MetaCyc_GHYR_1977_MONOMER | -
2,3-Dihydroxy-3-methylbutanoate hydro-lyase | 2,3-dihydroxy-3-methylbutanoate ⇌ H2O + 3-methyl-2-oxobutanoate | intracellular | 4.2.1.9 | Cpin_1920 or MetaCyc_GHYR_1974_MONOMER | -
L-Valine:2-oxoglutarate aminotransferase | 3-methyl-2-oxobutanoate + L-glutamate ⇌ L-valine zwitterion + 2-oxoglutarate | intracellular | 2.6.1.42, 2.6.1.6 | Cpin_1604 or Cpin_1919 or Cpin_6961 or MetaCyc_GHYR_1649_MONOMER or MetaCyc_GHYR_1973_MONOMER | -
5,10-Methylenetetrahydrofolate:3-methyl-2-oxobutanoate hydroxymethyltransferase | (6R)-5,10-methylenetetrahydrofolate + H2O + 3-methyl-2-oxobutanoate ⇌ (6S)-5,6,7,8-tetrahydrofolate + 2-dehydropantoate | intracellular | 2.1.2.11 | Cpin_3683 or MetaCyc_GHYR_3754_MONOMER | -
(R)-Pantoate:NADP+ 2-oxidoreductase | H(+) + NADPH + 2-dehydropantoate ⇌ NADP(+) + (R)-pantoate | intracellular | 1.1.1.169 | Cpin_2873 or MetaCyc_GHYR_2937_MONOMER | -
5,6-Dihydrouracil:NADP+ oxidoreductase | H(+) + uracil + NADPH ⇌ NADP(+) + 5,6-dihydrouracil | intracellular | 1.3.1.1, 1.3.1.2 | MetaCyc_GHYR_3517_MONOMER | -
5,6-Dihydrouracil amidohydrolase | H2O + 5,6-dihydrouracil ⇌ H(+) + N-carbamoyl-beta-alaninate | intracellular | 3.5.2.2 | Cpin_3445 or MetaCyc_GHYR_3514_MONOMER | -
N-Carbamoyl-beta-alanine amidohydrolase | 2 H(+) + H2O + N-carbamoyl-beta-alaninate ⇌ CO(2) + beta-alanine zwitterion + NH4(+) | intracellular | 3.5.1.6 | MetaCyc_GHYR_3515_MONOMER | -
(R)-Pantoate:beta-alanine ligase (AMP-forming) | H(+) + diphosphate(3-) + AMP + (R)-pantothenate ⇌ beta-alanine zwitterion + ATP + (R)-pantoate | intracellular | 6.3.2.1 | Cpin_3689 or MetaCyc_GHYR_3760_MONOMER | -
L-aspartate 1-carboxy-lyase (beta-alanine-forming) | H(+) + L-aspartate(1-) ⇌ CO(2) + beta-alanine zwitterion | intracellular | 4.1.1.11, 4.1.1.15 | Cpin_3688 or MetaCyc_GHYR_3759_MONOMER | -
Pantothenate amidohydrolase | H2O + (R)-pantothenate ⇌ beta-alanine zwitterion + (R)-pantoate | intracellular | 3.5.1.22 | Cpin_3689 | -
N-[(R)-4'-Phosphopantothenoyl]-L-cysteine carboxy-lyase | H(+) + N-[(R)-4-phosphonatopantothenoyl]-L-cysteinate ⇌ CO(2) + D-pantetheine 4'-phosphate | intracellular | 4.1.1.36 | Cpin_6966 or MetaCyc_GHYR_7062_MONOMER | -
ATP:pantothenate 4'-phosphotransferase | H(+) + D-pantetheine 4'-phosphate + ADP ⇌ pantetheine + ATP | intracellular | 2.7.1.33, 2.7.1.34 | Cpin_2317 | -
ATP:pantetheine-4'-phosphate adenylyltransferase | H(+) + ATP + D-pantetheine 4'-phosphate ⇌ diphosphate(3-) + 3'-dephospho-CoA(2-) | intracellular | 2.7.7.3 | Cpin_6230 or MetaCyc_GHYR_6315_MONOMER | -
ATP:dephospho-CoA 3'-phosphotransferase | H(+) + CoA + ADP ⇌ ATP + 3'-dephospho-CoA(2-) | intracellular | 2.7.1.24 | Cpin_6250 or MetaCyc_GHYR_6335_MONOMER | -
Dephospho-CoA nucleotidohydrolase | H2O + 3'-dephospho-CoA(2-) ⇌ 2 H(+) + AMP + D-pantetheine 4'-phosphate | intracellular | 3.6.1.9 | Cpin_6230 | -
[Acyl-carrier-protein] 4'-pantetheine-phosphohydrolase | H2O + holo-[acyl-carrier protein] ⇌ apo-[acyl-carrier protein] + D-pantetheine 4'-phosphate | intracellular | 3.1.4.14 | - | -
CoA:apo-[acyl-carrier-protein] pantetheinephosphotransferase | CoA + apo-[acyl-carrier protein] ⇌ adenosine 3',5'-bisphosphate + holo-[acyl-carrier protein] | intracellular | 2.7.8.-, 2.7.8.7 | Cpin_1876 or Cpin_3423 or MetaCyc_GHYR_1930_MONOMER or MetaCyc_GHYR_3492_MONOMER or MetaCyc_GHYR_5135_MONOMER or MetaCyc_GHYR_6354_MONOMER | -
(R)-4'-Phosphopantothenate:L-cysteine ligase | H(+) + diphosphate(3-) + AMP + N-[(R)-4-phosphonatopantothenoyl]-L-cysteinate ⇌ ATP + (R)-4'-phosphopantothenate + L-cysteine zwitterion | intracellular | 6.3.2.5 | Cpin_6966 | -
(R)-4'-Phosphopantothenate:L-cysteine ligase | (R)-4'-phosphopantothenate + L-cysteine zwitterion + CTP(3-) ⇌ H(+) + diphosphate(3-) + CMP + N-[(R)-4-phosphonatopantothenoyl]-L-cysteinate | intracellular | 6.3.2.5 | Cpin_6966 or MetaCyc_GHYR_7062_MONOMER | -
ATP:pantothenate 4'-phosphotransferase | H(+) + N-[(R)-4-phosphonatopantothenoyl]-L-cysteinate + ADP ⇌ ATP + N-[(R)-pantothenoyl]-L-cysteinate | intracellular | 2.7.1.33 | Cpin_2317 | -
ATP:pantothenate 4'-phosphotransferase | H(+) + (R)-4'-phosphopantothenate + ADP ⇌ ATP + (R)-pantothenate | intracellular | 2.7.1.33 | Cpin_2317 or MetaCyc_GHYR_2375_MONOMER | -
5,6-Dihydrouracil:NAD+ oxidoreductase | H(+) + NADH(2-) + uracil ⇌ 5,6-dihydrouracil + NAD(+) | intracellular | 1.3.1.1 | MetaCyc_GHYR_3517_MONOMER | -